AGORA 1.03 Listeria monocytogenes J0161, FSL R2-499: Alanine and aspartate metabolism
Organism: Listeria monocytogenes J0161, FSL R2-499
10 reactions and 15 genes.

1. Alanine dehydrogenase (EC 1.4.1.1)
   L-alanine + H2O + NAD+ <=> H+ + NADH + Ammonium + pyruvate  (cytosol)
   Genes: 393130.11.peg.1626

2. Alanine Racemase, EC 5.1.1.1
   L-alanine <=> D-alanine  (cytosol)
   Genes: 393130.11.peg.937

3. D-alanine--D-alanine ligase (EC 6.3.2.4)
   2 D-alanine + ATP => ADP + D-Alanyl-D-alanine + H+ + phosphate  (cytosol)
   Genes: 393130.11.peg.905

4. D-Amino acid dehydrogenase, EC 1.4.99.1
   D-alanine + FAD + H2O => FADH2 + Ammonium + pyruvate  (cytosol)
   Genes: 393130.11.peg.1958

5. Argininosuccinate Lyase, EC 4.3.2.1
   N(omega)-(L-Arginino)succinate <=> L-argininium(1+) + Fumarate  (cytosol)
   Genes: 393130.11.peg.2141 or 393130.11.peg.1819

6. argininosuccinate synthase, reversible
   L-aspartate(1-) + ATP + L-citrulline <=> AMP + N(omega)-(L-Arginino)succinate + H+ + Diphosphate  (cytosol)
   Genes: 393130.11.peg.2140

7. Asparagine Synthase (Glutamine-Hydrolysing), EC 6.3.5.4
   L-aspartate(1-) + ATP + L-glutamine + H2O => AMP + L-asparagine + L-glutamate(1-) + H+ + Diphosphate  (cytosol)
   Genes: 393130.11.peg.1708

8. L-Asparagine Amidohydrolase / Cyanoamino Acid Metabolism / Nitrogen Metabolism Ec:3.5.1.1 Ec:3.5.1.38
   L-asparagine + H2O => L-aspartate(1-) + Ammonium  (cytosol)
   Genes: 393130.11.peg.1989

9. L-aspartase, EC 4.3.1.1
   L-aspartate(1-) => Fumarate + Ammonium  (cytosol)
   Genes: 393130.11.peg.1481 or 393130.11.peg.2434 or 393130.11.peg.1277

10. Aspartate Transaminase, EC 2.6.1.1
   2-Oxoglutarate + L-aspartate(1-) <=> L-glutamate(1-) + Oxaloacetate  (cytosol)
   Genes: 393130.11.peg.1945 or 393130.11.peg.2430 or 393130.11.peg.2307

Genes: 393130.11.peg.905, 393130.11.peg.1626, 393130.11.peg.937, 393130.11.peg.2141, 393130.11.peg.1819, 393130.11.peg.2140, 393130.11.peg.1708, 393130.11.peg.1481, 393130.11.peg.2434, 393130.11.peg.1277, 393130.11.peg.1945, 393130.11.peg.2430, 393130.11.peg.2307, 393130.11.peg.1958, 393130.11.peg.1989